A KEGG organism pathway
Organism: Bartonella sp. WD16.2 (Prokaryotes > Bacteria > Alphaproteobacteria > Bartonella)
Derived from the reference map by orthology, which does not show that the pathway is active here.

Genes:
* BWD162_004190: DNA-directed RNA polymerase subunit beta [K03043; EC 2.7.7.6]
* BWD162_004200: DNA-directed RNA polymerase subunit beta' [K03046; EC 2.7.7.6]
* BWD162_008190: DNA-directed RNA polymerase subunit alpha [K03040; EC 2.7.7.6]
* BWD162_003140: DNA-directed RNA polymerase subunit omega [K03060; EC 2.7.7.6]

Name of this pathway: RNA polymerase - Bartonella sp. WD16.2
KEGG pathway barw03020
Class: Genetic Information Processing > Transcription
